AGORA2 Salmonella enterica subsp enterica serovar Agona str 14 E 05: Flavonoid, isoflavonoid, and polyphenol metabolism
Organism: Salmonella enterica subsp enterica serovar Agona str 14 E 05
22 reactions and 21 genes.

1. S-Adenosyl-L-methionine:zymosterol C-methyltransferase
   S-Adenosyl-L-methionine + zymosterol <-> S-Adenosyl-L-homocysteine + Fecosterol + H+  (cytosol)
   Genes: SA14_RS09715 or WP_000816247.1

2. S-Adenosyl-L-methionine:bergaptol O-methyltransferase
   S-Adenosyl-L-methionine + Bergaptol <-> S-Adenosyl-L-homocysteine + Bergapten + H+  (cytosol)
   Genes: WP_006493488.1

3. S-Adenosyl-L-methionine: Cycloartenol Methyltransferase
   S-Adenosyl-L-methionine + Cycloartenol <-> 24-Methylenecycloartanol + S-Adenosyl-L-homocysteine + H+  (cytosol)
   Genes: WP_000816247.1 or SA14_RS09715

4. S-Adenosyl-L-methionine:cytochrome-c-L-lysine N6-methyltransferase
   Protein N6,N6-dimethyl-L-lysine + S-Adenosyl-L-methionine <-> Protein N6,N6,N6-trimethyl-L-lysine + S-Adenosyl-L-homocysteine  (cytosol)
   Genes: SA14_RS15670

5. S-Adenosyl-L-methionine:calmodulin-L-lysine N6-methyltransferase
   S-Adenosyl-L-methionine + Calmodulin L-lysine <-> S-Adenosyl-L-homocysteine + Calmodulin N6-methyl-L-lysine + H+  (cytosol)
   Genes: SA14_RS15670

6. S-adenosyl-L-methionine:16-methoxy-2,3-dihydro-3-hydroxytabersonine N-methyltransferase
   16-Methoxy-2,3-dihydro-3-hydroxytabersonine + S-Adenosyl-L-methionine <-> S-Adenosyl-L-homocysteine + Deacetoxyvindoline + H+  (cytosol)
   Genes: WP_000805486.1 or SA14_RS26220

7. S-Adenosyl-L-methionine:5,7,4-trihydroxyflavone 4-O-methyltransferase
   S-Adenosyl-L-methionine + Apigenin <-> Acacetin + S-Adenosyl-L-homocysteine + H+  (cytosol)
   Genes: WP_000098879.1 or SA14_RS11585

8. hydroxycinnamoyl-CoA:anthocyanidin 3,5-diglucoside 5-O-glucoside-6-O-hydroxycinnamoyltransferase
   Caffeoyl-CoA + Pelargonidin 3,5-di-beta-D-glucoside <-> CoA + H+ + Pelargonidin 3-glucoside 5-caffeoylglucoside  (cytosol)
   Genes: SA14_RS18320

9. hydroxycinnamoyl-CoA:anthocyanidin 3,5-diglucoside 5-O-glucoside-6-O-hydroxycinnamoyltransferase
   Caffeoyl-CoA + Delphinidin 3,5-diglucoside <-> CoA + Delphinidin 3-glucoside 5-caffoyl-glucoside + H+  (cytosol)
   Genes: SA14_RS18320

10. hydroxycinnamoyl-CoA:anthocyanidin 3,5-diglucoside 5-O-glucoside-6-O-hydroxycinnamoyltransferase
   4-coumaroyl-CoA(4-) + Pelargonidin 3,5-di-beta-D-glucoside <-> Pelargonidin 3-O-beta-D-glucoside 5-O-(6-coumaroyl-beta-D-glucoside) + CoA  (cytosol)
   Genes: SA14_RS18320

11. hydroxycinnamoyl-CoA:anthocyanidin 3,5-diglucoside 5-O-glucoside-6-O-hydroxycinnamoyltransferase
   4-coumaroyl-CoA(4-) + Delphinidin 3,5-diglucoside <-> Delphinidin 3-O-beta-D-glucoside 5-O-(6-coumaroyl-beta-D-glucoside) + CoA  (cytosol)
   Genes: SA14_RS18320

12. hydroxycinnamoyl-CoA:anthocyanidin 3,5-diglucoside 5-O-glucoside-6-O-hydroxycinnamoyltransferase
   Caffeoyl-CoA + Cyanin <-> Cyanidin 3-glucoside 5-caffeoylglucoside + CoA + H+  (cytosol)
   Genes: SA14_RS18320

13. hydroxycinnamoyl-CoA:anthocyanidin 3,5-diglucoside 5-O-glucoside-6-O-hydroxycinnamoyltransferase
   4-coumaroyl-CoA(4-) + Cyanin <-> Cyanidin 3-O-beta-D-glucoside 5-O-(6-coumaroyl-beta-D-glucoside) + CoA  (cytosol)
   Genes: SA14_RS18320

14. Kievitone-hydrate hydro-lyase
   Kievitone hydrate <-> H2O + Kievitone  (cytosol)
   Genes: SA14_RS19030

15. 4-Methylumbelliferyl-acetate acylhydrolase
   4-Methylumbelliferyl acetate + H2O <-> Acetate + H+ + Hymecromone  (cytosol)
   Genes: SA14_RS20430 or WP_000801780.1

16. Malonyl-CoA:anthranilate N-malonyltransferase
   anthranilate + Malonyl-CoA <-> CoA + N-Malonylanthranilate  (cytosol)
   Genes: SA14_RS12190 or WP_001186676.1

17. (R)-mandelate:NAD+ 2-oxidoreductase
   NAD+ + (R)-Mandelate <-> Benzoylformate + H+ + NADH  (cytosol)
   Genes: WP_001289141.1 or SA14_RS13575 or WP_000799940.1

18. quercetin:oxygen 2,3-oxidoreductase (decyclizing)
   O2 + Quercetin <-> 2-Protocatechoylphloroglucinolcarboxylate + carbon monoxide  (cytosol)
   Genes: WP_000809966.1 or WP_000639780.1

19. (R)-(+)-Citronellal:NAD+ Oxidoreductase
   H2O + NAD+ + (R)-(+)-Citronellal <-> Citronellate + 2 H+ + NADH  (cytosol)
   Genes: WP_000799940.1 or SA14_RS13575 or WP_001289141.1

20. (S)-(-)-Citronellal:NAD+ Oxidoreductase
   H2O + NAD+ + (S)-3,7-Dimethyloct-6-enal <-> Citronellate + 2 H+ + NADH  (cytosol)
   Genes: WP_000799940.1 or WP_001289141.1 or SA14_RS13575

21. violaxanthin-neoxanthin isomerase (epoxide-opening)
   Violaxanthin <-> Neoxanthin  (cytosol)
   Genes: SA14_RS26580 or SA14_RS16105

22. violaxanthin-neoxanthin isomerase (epoxide-opening)
   9-cis-Neoxanthin <-> 9-cis-Violaxanthin  (cytosol)
   Genes: SA14_RS26580 or SA14_RS16105